A KEGG organism pathway
Organism: Coxiella burnetii RSA 493 (Prokaryotes > Bacteria > other Gammaproteobacteria > Coxiella)
Genes are placed on KEGG's reference pathway by orthology. The organism may not use every step.

Reaction sequence 1 (genes listed for only part of it)
1. Tetrahydrofolate <=> 5,10-Methylenetetrahydrofolate. 5,10-Methylenetetrahydrofolate + Glycine + H2O <=> Tetrahydrofolate + L-Serine (R00945, EC 2.1.2.1). Catalysed by glycine hydroxymethyltransferase: CBU_1419.
2. 5,10-Methylenetetrahydrofolate <=> 5,10-Methenyltetrahydrofolate. 5,10-Methylenetetrahydrofolate + NADP+ <=> 5,10-Methenyltetrahydrofolate + NADPH (R01220, EC 1.5.1.5). Catalysed by methylenetetrahydrofolate dehydrogenase (NADP+) / methenyltetrahydrofolate cyclohydrolase: folD (CBU_0312).
3. 5,10-Methenyltetrahydrofolate <=> 10-Formyltetrahydrofolate. 5,10-Methenyltetrahydrofolate + H2O <=> 10-Formyltetrahydrofolate + H+ (R01655, EC 3.5.4.9). Catalysed by methylenetetrahydrofolate dehydrogenase (NADP+) / methenyltetrahydrofolate cyclohydrolase: folD.
4. 10-Formyltetrahydrofolate <=> Tetrahydrofolate. Reaction R00943. No gene is listed for this step.

Further reactions
- Tetrahydrofolate <=> 5,10-Methylenetetrahydrofolate. [Protein]-S8-aminomethyldihydrolipoyllysine + Tetrahydrofolate <=> Dihydrolipoylprotein + 5,10-Methylenetetrahydrofolate + Ammonia (R04125, EC 2.1.2.10). Catalysed by glycine cleavage system T protein (aminomethyltransferase): gcvT (CBU_1716).
- 5,10-Methylenetetrahydrofolate <=> Dihydrofolate. dUMP + 5,10-Methylenetetrahydrofolate <=> Dihydrofolate + dTMP (R02101, EC 2.1.1.45). Catalysed by thymidylate synthase: thyA (CBU_1547).
- Dihydrofolate <=> Tetrahydrofolate. Tetrahydrofolate + NAD+ <=> Dihydrofolate + NADH + H+ (R00936, EC 1.5.1.3). Catalysed by dihydrofolate reductase: folA (CBU_1993).
- Dihydrofolate <=> Tetrahydrofolate. Tetrahydrofolate + NADP+ <=> Dihydrofolate + NADPH + H+ (R00939, EC 1.5.1.3). Catalysed by dihydrofolate reductase: folA.
- 5,10-Methylenetetrahydrofolate => 5-Methyltetrahydrofolate. 5-Methyltetrahydrofolate + NAD+ <=> 5,10-Methylenetetrahydrofolate + NADH + H+ (R07168, EC 1.5.1.54). Catalysed by methylenetetrahydrofolate reductase (NADH): metF (CBU_2047).
- 5,10-Methenyltetrahydrofolate => Folinic acid. Folinic acid <=> 5,10-Methenyltetrahydrofolate + H2O (R02300, EC 2.1.2.10). Catalysed by glycine cleavage system T protein (aminomethyltransferase): gcvT.
- Folinic acid => 5,10-Methenyltetrahydrofolate. ATP + Folinic acid + H+ <=> ADP + Orthophosphate + 5,10-Methenyltetrahydrofolate (R02301, EC 6.3.3.2). Catalysed by 5-formyltetrahydrofolate cyclo-ligase: CBU_0066.
- 5,10-Methenyltetrahydrofolate => Tetrahydrofolate. 5'-Phosphoribosylglycinamide + 5,10-Methenyltetrahydrofolate + H2O <=> 5'-Phosphoribosyl-N-formylglycinamide + Tetrahydrofolate (R04326, EC 2.1.2.2). Catalysed by phosphoribosylglycinamide formyltransferase 1: purN (CBU_1737).
- 10-Formyltetrahydrofolate => Tetrahydrofolate. L-Methionyl-tRNA + 10-Formyltetrahydrofolate <=> Tetrahydrofolate + N-Formylmethionyl-tRNA (R03940, EC 2.1.2.9). Catalysed by methionyl-tRNA formyltransferase: fmt (CBU_1997).
- 10-Formyltetrahydrofolate <=> Tetrahydrofolate. 10-Formyltetrahydrofolate + 5'-Phosphoribosylglycinamide <=> Tetrahydrofolate + 5'-Phosphoribosyl-N-formylglycinamide (R04325, EC 2.1.2.2). Catalysed by phosphoribosylglycinamide formyltransferase 1: purN.
- 10-Formyltetrahydrofolate <=> Tetrahydrofolate. 10-Formyltetrahydrofolate + 1-(5'-Phosphoribosyl)-5-amino-4-imidazolecarboxamide <=> Tetrahydrofolate + 1-(5'-Phosphoribosyl)-5-formamido-4-imidazolecarboxamide (R04560, EC 2.1.2.3). Catalysed by phosphoribosylaminoimidazolecarboxamide formyltransferase / IMP cyclohydrolase: purH (CBU_0336).
- Folate => Tetrahydrofolate. Tetrahydrofolate + 2 NAD+ <=> Folate + 2 NADH + 2 H+ (R00937, EC 1.5.1.3). Catalysed by dihydrofolate reductase: folA.
- Folate => Tetrahydrofolate. Tetrahydrofolate + 2 NADP+ <=> Folate + 2 NADPH + 2 H+ (R00940, EC 1.5.1.3). Catalysed by dihydrofolate reductase: folA.
- Folate <=> Dihydrofolate. Dihydrofolate + NAD+ <=> Folate + NADH + H+ (R02235, EC 1.5.1.3). Catalysed by dihydrofolate reductase: folA.
- Folate <=> Dihydrofolate. Dihydrofolate + NADP+ <=> Folate + NADPH + H+ (R02236, EC 1.5.1.3). Catalysed by dihydrofolate reductase: folA.

This pathway is One carbon pool by folate - Coxiella burnetii RSA 493.
KEGG pathway cbu00670
Class: Metabolism > Metabolism of cofactors and vitamins

Modules complete in this genome
- Glycine cleavage system (M00621)
